Path2Models BMID000000140869: D-Alanine metabolism
Organism: Mycobacterium marinum (strain ATCC BAA-535 / M)
2 reactions and 4 genes.
The model assigns no subsystems; reactions are grouped by the KEGG pathway of their KEGG reaction, so a group may be only a fragment of its pathway. Arrows are two-way because the pipeline did not curate directions.

reaction | equation | compartment | EC | gene rule | PMID
MNXR614_i: D-alanine:D-alanine ligase (ADP-forming) | H(+) + D-alanyl-D-alanine + ADP + phosphate ⇌ 2 D-alanine zwitterion + ATP | intracellular | 6.3.2.4 | MMAR_1733 or MetaCyc_GJOB_1743_MONOMER | -
MNXR626_i: alanine racemase | D-alanine zwitterion ⇌ L-alanine zwitterion | intracellular | 5.1.1.1 | MMAR_1119 or MetaCyc_GJOB_1123_MONOMER | -